AGORA2 Haemophilus influenzae R2846: Starch and sucrose metabolism
Organism: Haemophilus influenzae R2846
7 reactions and 4 genes.
Reactions are grouped by the subsystem they have in other AGORA2 strains.

1. Amylomaltase (maltotriose) (AMALT1), EC 2.4.1.25
   Maltose + maltotriose => D-glucose + Maltotetraose  (cytoplasm)
   Genes: g.545.peg.1427

2. Amylomaltase (maltotetraose) (AMALT2), EC 2.4.1.25
   Maltose + Maltotetraose => D-glucose + maltopentaose  (cytoplasm)
   Genes: g.545.peg.1427

3. Amylomaltase (maltopentaose) (AMALT3), EC 2.4.1.25
   Maltose + maltopentaose => D-glucose + Maltohexaose  (cytoplasm)
   Genes: g.545.peg.1427

4. Amylomaltase (maltohexaose) (AMALT4), EC 2.4.1.25
   Maltose + Maltohexaose => D-glucose + maltoheptaose  (cytoplasm)
   Genes: g.545.peg.1427

5. glycogen synthase (ADPGlc) (GLCS1), EC 2.4.1.21
   ADP alpha-D-glucoside(2-) => ADP + Glycogen + H+  (cytoplasm)
   Genes: g.545.peg.1762

6. glycogen phosphorylase (GLCP)
   Glycogen + phosphate => D-Glucose 1-phosphate  (cytoplasm)
   Genes: g.545.peg.1130

7. 3 phospho D glyceroyl phosphate alpha D glucose 1 phosphate 6 phosphotransferase (G16BPS)
   3-Phospho-D-glyceroyl phosphate + D-Glucose 1-phosphate <=> 3-Phospho-D-glycerate + Alpha-D-Glucose 1,6-bisphosphate  (cytoplasm)
   Genes: g.545.peg.403

Genes: g.545.peg.1427, g.545.peg.403, g.545.peg.1130, g.545.peg.1762